AGORA2 Staphylococcus aureus M1015: Propanoate metabolism
Organism: Staphylococcus aureus M1015
5 reactions and 7 genes.

1. Acetoacetyl Coenzyme A:Acetate Coa-Transferase (AACOAT), EC 6.2.1.16
   Acetoacetate + ATP + CoA → Acetoacetyl-CoA + AMP + Diphosphate  (cytosol)
   Genes: unknown gene and (U55_RS05120 or U55_RS07380 or U55_RS04855)

2. 2-Oxobutanoate formate lyase (OBTFL), EC 2.3.1.54
   2-Oxobutanoate + CoA → Formate + Propanoyl-CoA  (cytosol)
   Genes: U55_RS05080

3. Phosphate acetyltransferase (PTA2), EC 2.3.1.8
   phosphate + Propanoyl-CoA → CoA + Propanoyl phosphate  (cytosol)
   Genes: U55_RS07440

4. Propionate kinase (PPAKr), EC 2.7.2.1
   ADP + Propanoyl phosphate ⇌ ATP + Propionate  (cytosol)
   Genes: U55_RS13155

5. Acetate Coenzyme A Ligase (ADP-Forming) (ACCOAL), EC 6.2.1.13
   ATP + CoA + Propionate → ADP + phosphate + Propanoyl-CoA  (cytosol)
   Genes: U55_RS13265 and unknown gene